Lipopolysaccharide biosynthesis - Brucella melitensis NI
KEGG pathway bmw00540
Organism: Brucella melitensis NI (Prokaryotes > Bacteria > Alphaproteobacteria > Brucella)
The steps and any description are KEGG's general ones. This genome's genes are matched to them by orthology.
Class: Metabolism > Glycan biosynthesis and metabolism

[KDO2-lipid A biosynthesis, Raetz pathway, LpxL-LpxM type (module M00060, partly present)]
1) UDP-N-acetyl-alpha-D-glucosamine => UDP-3-O-(3-hydroxytetradecanoyl)-N-acetylglucosamine. (3R)-3-Hydroxytetradecanoyl-[acyl-carrier protein] + UDP-N-acetyl-alpha-D-glucosamine <=> Acyl-carrier protein + UDP-3-O-(3-hydroxytetradecanoyl)-N-acetylglucosamine (R04567, EC 2.3.1.129). Catalysed by UDP-N-acetylglucosamine acyltransferase: BMNI_I1121.
2) UDP-3-O-(3-hydroxytetradecanoyl)-N-acetylglucosamine => UDP-3-O-(3-hydroxytetradecanoyl)-D-glucosamine. UDP-3-O-(3-hydroxytetradecanoyl)-N-acetylglucosamine + H2O <=> UDP-3-O-(3-hydroxytetradecanoyl)-D-glucosamine + Acetate (R04587, EC 3.5.1.108). Catalysed by UDP-3-O-[3-hydroxymyristoyl] N-acetylglucosamine deacetylase: BMNI_I1377.
3) UDP-3-O-(3-hydroxytetradecanoyl)-D-glucosamine => UDP-2,3-bis(3-hydroxytetradecanoyl)glucosamine. UDP-3-O-(3-hydroxytetradecanoyl)-D-glucosamine + (3R)-3-Hydroxytetradecanoyl-[acyl-carrier protein] <=> UDP-2,3-bis(3-hydroxytetradecanoyl)glucosamine + Acyl-carrier protein (R04550, EC 2.3.1.191). Catalysed by UDP-3-O-[3-hydroxymyristoyl] glucosamine N-acyltransferase: BMNI_I1123.
4) UDP-2,3-bis(3-hydroxytetradecanoyl)glucosamine => Lipid X. UDP-2,3-bis(3-hydroxytetradecanoyl)glucosamine + H2O <=> UMP + Lipid X (R04549, EC 3.6.1.54). Catalysed by UDP-2,3-diacylglucosamine hydrolase: BMNI_I1120.
5) UDP-2,3-bis(3-hydroxytetradecanoyl)glucosamine + Lipid X => Lipid A disaccharide. UDP-2,3-bis(3-hydroxytetradecanoyl)glucosamine + Lipid X <=> UDP + Lipid A disaccharide (R04606, EC 2.4.1.182). Catalysed by lipid-A-disaccharide synthase: BMNI_I1119.
6) Lipid A disaccharide => 2,3,2'3'-Tetrakis(3-hydroxytetradecanoyl)-D-glucosaminyl-1,6-beta-D-glucosamine 1,4'-bisphosphate. ATP + Lipid A disaccharide <=> ADP + 2,3,2'3'-Tetrakis(3-hydroxytetradecanoyl)-D-glucosaminyl-1,6-beta-D-glucosamine 1,4'-bisphosphate (R04657, EC 2.7.1.130). Catalysed by tetraacyldisaccharide 4'-kinase: BMNI_II0207.
7) 2,3,2'3'-Tetrakis(3-hydroxytetradecanoyl)-D-glucosaminyl-1,6-beta-D-glucosamine 1,4'-bisphosphate => 3-Deoxy-D-manno-octulosonyl-lipid IV(A). 2,3,2'3'-Tetrakis(3-hydroxytetradecanoyl)-D-glucosaminyl-1,6-beta-D-glucosamine 1,4'-bisphosphate + CMP-3-deoxy-D-manno-octulosonate <=> 3-Deoxy-D-manno-octulosonyl-lipid IV(A) + CMP (R04658, EC 2.4.99.12). Catalysed by 3-deoxy-D-manno-octulosonic-acid transferase: BMNI_II0206.
8) 3-Deoxy-D-manno-octulosonyl-lipid IV(A) => KDO2-lipid IVA. 3-Deoxy-D-manno-octulosonyl-lipid IV(A) + CMP-3-deoxy-D-manno-octulosonate <=> KDO2-lipid IVA + CMP (R05074, EC 2.4.99.13). Catalysed by 3-deoxy-D-manno-octulosonic-acid transferase: BMNI_II0206.
9) KDO2-lipid IVA => Lauroyl-KDO2-lipid IV(A). Dodecanoyl-[acyl-carrier protein] + KDO2-lipid IVA <=> Lauroyl-KDO2-lipid IV(A) + Acyl-carrier protein (R05146, EC 2.3.1.241). Catalysed by Kdo2-lipid IVA lauroyltransferase/acyltransferase: BMNI_I0837.
10) Lauroyl-KDO2-lipid IV(A) => KDO2-lipid A. Reaction R05075. No gene is listed for this step.

[Further reactions]
1-Dephospho-KDO2-lipid A => 1-PEtN-KDO2-lipid A. Phosphatidylethanolamine + 1-Dephospho-KDO2-lipid A <=> Diacylglycerol + 1-PEtN-KDO2-lipid A (R12202, EC 2.7.8.43). Catalysed by lipid A ethanolaminephosphotransferase: BMNI_I1851.
KDO2-lipid A => KDO2-lipid A 1-(2-aminoethyl diphosphate). Phosphatidylethanolamine + KDO2-lipid A <=> Diacylglycerol + KDO2-lipid A 1-(2-aminoethyl diphosphate) (R11555, EC 2.7.8.43). Catalysed by lipid A ethanolaminephosphotransferase: BMNI_I1851.
KDO2-lipid A 1-(2-aminoethyl diphosphate) => KDO2-lipid A 1,4'-bis(2-aminoethyl diphosphate). Phosphatidylethanolamine + KDO2-lipid A 1-(2-aminoethyl diphosphate) <=> Diacylglycerol + KDO2-lipid A 1,4'-bis(2-aminoethyl diphosphate) (R11557, EC 2.7.8.43). Catalysed by lipid A ethanolaminephosphotransferase: BMNI_I1851.
D-Arabinose 5-phosphate => 3-Deoxy-D-manno-octulosonate 8-phosphate. 3-Deoxy-D-manno-octulosonate 8-phosphate + Orthophosphate <=> Phosphoenolpyruvate + D-Arabinose 5-phosphate + H2O (R03254, EC 2.5.1.55). Catalysed by 2-dehydro-3-deoxyphosphooctonate aldolase (KDO 8-P synthase): BMNI_I1104.
3-Deoxy-D-manno-octulosonate => CMP-3-deoxy-D-manno-octulosonate. CTP + 3-Deoxy-D-manno-octulosonate <=> Diphosphate + CMP-3-deoxy-D-manno-octulosonate (R03351, EC 2.7.7.38). Catalysed by 3-deoxy-manno-octulosonate cytidylyltransferase (CMP-KDO synthetase): BMNI_I0037.
Octadecanoyl-[acyl-carrier protein] + H. pylori KDO2-lipid IVA <=> Stearoyl-KDO2-lipid IVA + Acyl-carrier protein (R12193, EC 2.3.1.-). Catalysed by Kdo2-lipid IVA lauroyltransferase/acyltransferase: BMNI_I0837.
D-Arabinose 5-phosphate <=> D-Ribulose 5-phosphate (R01530, EC 5.3.1.13). Catalysed by arabinose-5-phosphate isomerase: BMNI_II0071.
3-Deoxy-D-manno-octulosonyl-lipid IV(A) + CMP-3-deoxy-D-manno-octulosonate <=> Di[3-deoxy-D-manno-octulosonyl]-lipid IV(A) + CMP (R06285, EC 2.4.99.13). Catalysed by 3-deoxy-D-manno-octulosonic-acid transferase: BMNI_II0206.
